One subsystem of The Consensus Genome-Scale Metabolic Model of Yeast (hongzhonglu/Unified_Yeast_GEMs_Database), a genome-scale metabolic model of Saccharomyces cerevisiae S288C: 247 reactions and 778 genes (part 3 of 3).

- 6-phospho-D-gluconate + NAD → CO2 + D-ribulose 5-phosphate + NADH in the cytoplasm. 6-phospho-D-gluconate:D+ 2-oxidoreductase (decarboxylating) (EC 1.1.1.343, 1.1.1.351), encoded by yHMPu5000034631_Martiniozyma_abiesophila@Seq_8212 or Metschnikowia_mauinuiana@Seq_1166 or yHMPu5000035684_Kloeckera_hatyaiensis@Seq_2575 or Metschnikowia_santaceciliae@Seq_821 or Metschnikowia_cerradonensis@Seq_557 or Saitoella_complicata@Seq_1191 or yHMPu5000035274_Wickerhamomyces_alni@Seq_4229.
- H2O + thiamine(1+) triphosphate(4-) → H+ + phosphate + TDP in the cytoplasm. Thiamin-triphosphate phosphohydrolase (EC 3.6.1.28), encoded by Stagonospora_nodorum@Seq_9863.
- H2O + 4-amino-5-aminomethyl-2-methylpyrimidine → 4-amino-5-hydroxymethyl-2-methylpyrimidine + ammonium in the cytoplasm. 4-amino-5-aminomethyl-2-methylpyrimidine aminohydrolase (EC 3.5.99.-, 3.5.99.2), encoded by yHMPu5000034631_Martiniozyma_abiesophila@Seq_5931 or Schizosaccharomyces_pombe@Seq_1524 or Ambrosiozyma_monospora@Seq_161 or yHMPu5000035261_Candida_ponderosae@Seq_5536 or yHMPu5000026142_Citeromyces_matritensis@Seq_1632 or yHMPu5000034886_Ogataea_trehalophila@Seq_2722 or Schizosaccharomyces_pombe@Seq_2933 or Stagonospora_nodorum@Seq_11091 or yHMPu5000034890_Ogataea_ramenticola@Seq_4522 or Metschnikowia_ipomoeae@Seq_1412 or yHAB155_Kazachstania_spencerorum@Seq_1417 or yHMPu5000034952_Citeromyces_siamensis@Seq_1437.
- H2O + sedoheptulose 1,7-bisphosphate → phosphate + sedoheptulose 7-phosphate in the cytoplasm. "Sedoheptulose 1,7-bisphosphate 1-phosphohydrolase" (EC 3.1.3.11, 3.1.3.37), encoded by Neurospora_crassa@Seq_9239.
- 10,11-epoxy-3-geranylgeranylindole → emindole-SB in the cytoplasm. MNXR113707, encoded by Aspergillus_nidulans@Seq_2954 or Neurospora_crassa@Seq_4236 or Botrytis_cinerea@Seq_5552.
- H+ + NADPH + oxygen + emindole-SB → H2O + NADP(+) + 14,15-epoxyemindole-SB in the cytoplasm. "emindole-SB,DPH:oxygen oxidoreductase (14,15-epoxidizing)" (EC 1.14.13.-), encoded by Sclerotinia_sclerotiorum@Seq_1940 or Aspergillus_nidulans@Seq_3704 or Fusarium_graminearum@Seq_8871 or Aspergillus_nidulans@Seq_2420 or Fusarium_graminearum@Seq_5913 or Botrytis_cinerea@Seq_1703 or Fusarium_graminearum@Seq_10570 or Fusarium_graminearum@Seq_4598.
- 14,15-epoxyemindole-SB → paspaline in the cytoplasm. MNXR113708, encoded by Aspergillus_nidulans@Seq_2954 or Neurospora_crassa@Seq_4236 or Botrytis_cinerea@Seq_5552.
- oxygen + 2,5-dihydroxybenzoate → H+ + 3-maleylpyruvate in the cytoplasm. "Gentisate:oxygen 1,2-oxidoreductase (decyclizing)" (EC 1.13.11.4), encoded by yHMPu5000041829_Debaryomyces_fabryi@Seq_4162 or yHMPu5000041829_Debaryomyces_fabryi@Seq_2050 or yHMPu5000041829_Debaryomyces_fabryi@Seq_2042 or yHMPu5000041829_Debaryomyces_fabryi@Seq_2674 or yHMPu5000041829_Debaryomyces_fabryi@Seq_359 or yHMPu5000035665_Middelhovenomyces_tepae@Seq_2164.
- H2O + Chloroacetic acid → H+ + chloride + glycolate in the cytoplasm. Chloroacetic acid halidohydrolase (EC 3.8.1.2, 3.8.1.3), encoded by Xylona_heveae@Seq_6569 or Lipomyces_starkeyi@Seq_8107 or Aspergillus_nidulans@Seq_7049 or Lipomyces_starkeyi@Seq_5453.
- oxygen + glycolate → glyoxylate + hydrogen peroxide in the cytoplasm. glycolate:oxygen 2-oxidoreductase (EC 1.1.3.15), encoded by Aspergillus_nidulans@Seq_6136 or yHMPu5000034605_Spencermartinsiella_europaea@Seq_3696 or yHMPu5000035268_Wickerhamomyces_hampshirensis@Seq_3704 or Xylona_heveae@Seq_6639 or Lachancea_fermentati@Seq_2357 or yHMPu5000034667_Blastobotrys_serpentis@Seq_5053 or yHMPu5000035665_Middelhovenomyces_tepae@Seq_477 or yHMPu5000035650_Trigonopsis_variabilis@Seq_3837 or Aspergillus_nidulans@Seq_1060.
- glyoxylate + H+ + NADPH → NADP(+) + glycolate in the cytoplasm. glycolate:DP+ oxidoreductase (EC 1.1.1.79), encoded by Stagonospora_nodorum@Seq_4130.
- lycopene → gamma-carotene in the cytoplasm. carotenoid beta-end group lyase (decyclizing) (EC 5.5.1.19), encoded by Arthrobotrys_oligospora@Seq_49.
- gamma-carotene → all-trans-beta-carotene in the cytoplasm. carotenoid beta-end group lyase (decyclizing) (EC 5.5.1.19), encoded by Arthrobotrys_oligospora@Seq_49.
- oxygen + all-trans-beta-carotene → 2 all-trans-retinal in the cytoplasm. "beta-carotene:oxygen 15,15'-oxidoreductase (bond-cleaving)" (EC 1.13.11.63, 1.14.99.36), encoded by Aspergillus_nidulans@Seq_4495.
- H+ + NADH + oxygen + all-trans-beta-carotene → H2O + NAD + beta-cryptoxanthin in the cytoplasm. "beta-carotene,reduced ferredoxin [iron-sulfur] cluster:oxygen 3-oxidoreductase" (EC 1.14.13.129), encoded by yHMPu5000034760_Lipomyces_kononenkoae@Seq_4105.
- all-trans-3,4-didehydrolycopene → torulene in the cytoplasm. lycopene cyclase (EC 5.5.1.19), encoded by Arthrobotrys_oligospora@Seq_49.
- oxygen + torulene → 3-methyl-2-butenal + 4'-apo-beta-carotenal in the cytoplasm. "torulene:oxygen 4',5'-oxidoreductase (bond-cleaving)" (EC 1.13.11.59), encoded by Aspergillus_nidulans@Seq_4495.
- H2O + oxygen + spermidine → 4-aminobutanal + hydrogen peroxide + trimethylenediamine in the cytoplasm. spermidine:(acceptor) oxidoreductase (EC 1.5.3.14, 1.5.99.6), encoded by Yarrowia_deformans@Seq_1984 or Lipomyces_starkeyi@Seq_6477 or Aspergillus_nidulans@Seq_5842 or Schizosaccharomyces_pombe@Seq_4195 or Fusarium_graminearum@Seq_5237.
- NAD + D-mannonate ⇌ H+ + NADH + D-fructuronate in the cytoplasm. D-Mannonate:D+ 5-oxidoreductase (EC 1.1.1.57), encoded by Wickerhamiella_domercqiae@Seq_1584.
- H+ + NADPH + 3-hydroxypyruvate → NADP(+) + D-Glycerate in the cytoplasm. D-Glycerate:DP+ 2-oxidoreductase (EC 1.1.1.79, 1.1.1.81), encoded by Stagonospora_nodorum@Seq_4130.
- ATP + D-Glycerate → 2-phospho-D-glyceric acid + ADP + H+ in the cytoplasm. ATP:(R)-glycerate 2-phosphotransferase (EC 2.7.1.165, 2.7.1.31), encoded by Coccidioides_immitis@Seq_3526.
- S-adenosyl-L-methionine → 5'-S-methyl-5'-thioadenosine + H+ + 1-aminocyclopropane-1-carboxylate in the cytoplasm. S-adenosyl-L-methionine methylthioadenosine-lyase (1-aminocyclopropane-1-carboxylate-forming) (EC 4.4.1.14), encoded by Botrytis_cinerea@Seq_15889.
- oxygen + methanol → formaldehyde + hydrogen peroxide in the cytoplasm. Methanol:oxygen oxidereductase (EC 1.1.3.13), encoded by yHMPu5000026274_Komagataella_populi@Seq_2009.
- formaldehyde + H2O + NAD → formate + 2 H+ + NADH in the cytoplasm. Formaldehyde:D+ oxidoreductase (EC 1.2.1.46), encoded by yHMPu5000034761_Lipomyces_lipofer@Seq_1943.
- H2O + palmitoyl-CoA → CoA + H+ + palmitate in the cytoplasm. palmitoyl-CoA hydrolase (EC 3.1.2.2, 3.1.2.22), encoded by Metschnikowia_matae_maris@Seq_4823.
- oxygen + (5Z,8Z,11Z,14Z)-eicosatetraenoate → (5S)-hydroperoxy-(6E,8Z,11Z,14Z)-eicosatetraenoate in the cytoplasm. Arachidonate:oxygen 5-oxidoreductase (EC 1.13.11.34), encoded by Arthrobotrys_oligospora@Seq_4180 or Arthrobotrys_oligospora@Seq_2506.
- (5S)-hydroperoxy-(6E,8Z,11Z,14Z)-eicosatetraenoate → H2O + leukotriene A4 in the cytoplasm. arachidonate:oxygen 5-oxidoreductase (EC 1.13.11.34), encoded by Arthrobotrys_oligospora@Seq_4180 or Arthrobotrys_oligospora@Seq_2506.
- H2O + anserine → beta-alanine + N(pros)-methyl-L-histidine in the cytoplasm. beta-alanyl-N(pi)-methyl-L-histidine hydrolase;anserine hydrolase (EC 3.4.13.20, 3.4.13.5), encoded by yHAB159_Kazachstania_solicola@Seq_3558.
- H2O + carnosine ⇌ beta-alanine + L-histidine in the cytoplasm. Nalpha-(beta-alanyl)-L-histidine hydrolase (EC 3.4.13.18, 3.4.13.20, 3.4.13.3), encoded by Botrytis_cinerea@Seq_7123.
- H+ + L-histidine → CO2 + histamine in the cytoplasm. L-histidine carboxy-lyase (histamine-forming) (EC 4.1.1.22, 4.1.1.28), encoded by Fusarium_graminearum@Seq_13318 or Lipomyces_starkeyi@Seq_3777 or Fusarium_graminearum@Seq_7817.
- H2O + NAD + all-trans-zeaxanthin → H+ + NADH + oxygen + beta-cryptoxanthin in the cytoplasm. "beta-cryptoxanthin,reduced ferredoxin [iron-sulfur] cluster:oxygen 3-oxidoreductase" (EC 1.14.13.129), encoded by yHMPu5000034760_Lipomyces_kononenkoae@Seq_4105.
- 4-guanidinobutanoic acid + H2O → gamma-aminobutyrate + urea in the cytoplasm. 4-Guanidinobutanoate amidinohydrolase (EC 3.5.3.7), encoded by Ascoidea_asiatica@Seq_6967 or yHMPu5000026137_Ambrosiozyma_ambrosiae@Seq_1708 or yHMPu5000026137_Ambrosiozyma_ambrosiae@Seq_5630 or yHMPu5000034661_Dipodascus_albidus@Seq_1482 or yHMPu5000026256_Zygotorulaspora_mrakii@Seq_2078 or yHMPu5000034952_Citeromyces_siamensis@Seq_4037 or yHMPu5000035261_Candida_ponderosae@Seq_3924 or yHMPu5000034952_Citeromyces_siamensis@Seq_6012 or yHMPu5000026137_Ambrosiozyma_ambrosiae@Seq_218 or Schizosaccharomyces_pombe@Seq_2391 or yHMPu5000034607_Saccharomycopsis_capsularis@Seq_2256 or yHMPu5000035658_Starmera_amethionina@Seq_2597 or Xylona_heveae@Seq_4257 or yHMPu5000026137_Ambrosiozyma_ambrosiae@Seq_6120.
- H2O + 2-methylmaleate → (2R,3S)-3-methylmalate in the cytoplasm. 2-methylmaleate hydratase;D-erythro-3-methylmalate hydro-lyase (2-methylmaleate-forming) (EC 4.2.1.35), encoded by yHMPu5000034952_Citeromyces_siamensis@Seq_6028.
- 2 glutathione + H+ + dehydroascorbate → glutathione disulfide + ascorbate in the cytoplasm. glutathione:dehydroascorbate oxidoreductase (EC 1.8.5.1), encoded by yHMPu5000034631_Martiniozyma_abiesophila@Seq_3833 or yHMPu5000034952_Citeromyces_siamensis@Seq_232.
- H+ + 5-(1,2-dihydroxyethyl)-4-hydroxyoxolane-2,3-dione ⇌ ascorbate in the cytoplasm. MNXR106625 (EC 1.1.3.8), encoded by Fusarium_graminearum@Seq_9095.
- 2 H+ + 2 H2O + 2 dehydroascorbate ⇌ oxygen + 2 ascorbate in the cytoplasm. L-ascorbate:oxygen oxidoreductase (EC 1.10.3.3), encoded by Fusarium_graminearum@Seq_9183 or Arthrobotrys_oligospora@Seq_6713 or Metschnikowia_santaceciliae@Seq_6452 or yHMPu5000034761_Lipomyces_lipofer@Seq_3909.
- oxygen + benzene-1,2,4-triol → 2 H+ + maleylacetate in the cytoplasm. "Benzene-1,2,4-triol:oxygen 1,2-oxidoreductase (decyclizing)" (EC 1.13.11.37), encoded by Sclerotinia_sclerotiorum@Seq_13229 or Aspergillus_nidulans@Seq_8849 or Aspergillus_nidulans@Seq_4429.
- H+ + NADPH + oxygen + 4-chlorophenol → H2O + NADP(+) + 4-chlorocatechol in the cytoplasm. "4-chlorophenol,DPH:oxygen oxidoreductase (6-hydroxylating)" (EC 1.14.13.20, 1.14.13.7), encoded by Aspergillus_nidulans@Seq_2175 or yHMPu5000034998_Cephaloascus_albidus@Seq_577.
- L-serine + (1S,2R)-1-C-(indol-3-yl)glycerol 3-phosphate → glyceraldehyde 3-phosphate + H2O + L-tryptophan in the cytoplasm. L-serine hydro-lyase [adding 1-C-(indol-3-yl)glycerol 3-phosphate;L-tryptophan and glyceraldehyde-3-phosphate-forming] (EC 4.2.1.20), encoded by yHMPu5000034952_Citeromyces_siamensis@Seq_6820 or Komagataella_pastoris@Seq_4201 or yHMPu5000026142_Citeromyces_matritensis@Seq_4089 or Metschnikowia_borealis@Seq_5565.
- H+ + prephenate ⇌ CO2 + H2O + enol-phenylpyruvate in the cytoplasm. prephenate hydro-lyase (decarboxylating;phenylpyruvate-forming) (EC 4.2.1.51, 4.2.1.91), encoded by Stagonospora_nodorum@Seq_11969.
- oxygen + enol-phenylpyruvate → CO2 + (2-hydroxyphenyl)acetate in the cytoplasm. "Phenylpyruvate:oxygen oxidoreductase (hydroxylating,decarboxylating)" (EC 1.13.11.27), encoded by yHMPu5000035261_Candida_ponderosae@Seq_4523 or Coccidioides_immitis@Seq_1519 or Metschnikowia_ipomoeae@Seq_1401 or yHMPu5000034952_Citeromyces_siamensis@Seq_4669 or Millerozyma_acaciae@Seq_4071 or yHMPu5000035318_Hyphopichia_heimii@Seq_51 or yHMPu5000035639_Wickerhamomyces_canadensis@Seq_3454 or Lipomyces_starkeyi@Seq_5729.
- H2O + NAD + (2-hydroxyphenyl)acetate → H+ + NADH + oxygen + phenylacetic acid in the cytoplasm. "phenylacetate,[reduced DPH---hemoprotein reductase]:oxygen oxidoreductase (2-hydroxylating)" (EC 1.14.13.-), encoded by Pichia_membranifaciens@Seq_3416 or yHMPu5000034901_Ogataea_methylivora@Seq_3165 or Aspergillus_nidulans@Seq_9189 or Arthrobotrys_oligospora@Seq_8175 or yHMPu5000034887_Ogataea_trehaloabstinens@Seq_3467 or yHMPu5000034742_Lipomyces_suomiensis@Seq_5736 or Aspergillus_nidulans@Seq_3801 or yHMPu5000035695_Hanseniaspora_pseudoguilliermondii@Seq_4137.
- H+ + Oxalyl-CoA → CO2 + formyl-CoA in the cytoplasm. oxalyl-CoA carboxy-lyase (formyl-CoA-forming) (EC 4.1.1.8), encoded by yHMPu5000035673_Candida_orba@Seq_2246 or yHAB155_Kazachstania_spencerorum@Seq_4553.
- H+ + NADPH + oxygen + (5Z,8Z,11Z,14Z)-eicosatetraenoate → H2O + NADP(+) + 14,15-epoxy-(5Z,8Z,11Z)-eicosatrienoate in the cytoplasm. R07048 (EC 1.14.13.-, 1.14.14.1), encoded by Aspergillus_nidulans@Seq_2922 or Saitoella_complicata@Seq_2744 or Stagonospora_nodorum@Seq_4129 or Botrytis_cinerea@Seq_7331 or Aspergillus_nidulans@Seq_3801 or Stagonospora_nodorum@Seq_11395 or Sporopachydermia_quercuum@Seq_5820 or Fusarium_graminearum@Seq_3680 or yHMPu5000034742_Lipomyces_suomiensis@Seq_5736 or Stagonospora_nodorum@Seq_1625 or Stagonospora_nodorum@Seq_7114 or Stagonospora_nodorum@Seq_3885 or Neurospora_crassa@Seq_6565 or Neurospora_crassa@Seq_1100 or Aspergillus_nidulans@Seq_10273.
- H+ + NADPH + oxygen + (5Z,8Z,11Z,14Z)-eicosatetraenoate → H2O + NADP(+) + 11,12-epoxy-(5Z,8Z,14Z)-eicosatrienoate in the cytoplasm. R07050 (EC 1.14.13.-, 1.14.14.1), encoded by Aspergillus_nidulans@Seq_2922 or Saitoella_complicata@Seq_2744 or Stagonospora_nodorum@Seq_239 or Stagonospora_nodorum@Seq_4129 or Botrytis_cinerea@Seq_2988 or Botrytis_cinerea@Seq_4471 or Stagonospora_nodorum@Seq_2787 or Stagonospora_nodorum@Seq_11426 or Botrytis_cinerea@Seq_7331 or Aspergillus_nidulans@Seq_3801 or Stagonospora_nodorum@Seq_12086 or Aspergillus_nidulans@Seq_7408 or yHMPu5000034754_Lipomyces_arxii@Seq_5516 or Botrytis_cinerea@Seq_11070 or Stagonospora_nodorum@Seq_11395 or Sporopachydermia_quercuum@Seq_5820 or Fusarium_graminearum@Seq_3680 or yHMPu5000034742_Lipomyces_suomiensis@Seq_5736 or Stagonospora_nodorum@Seq_1625 or Stagonospora_nodorum@Seq_7114 or Stagonospora_nodorum@Seq_3885 or Neurospora_crassa@Seq_6565 or Neurospora_crassa@Seq_1100 or Fusarium_graminearum@Seq_9970 or yHMPu5000034760_Lipomyces_kononenkoae@Seq_4105 or Aspergillus_nidulans@Seq_10273.
- H+ + NADPH + oxygen + (5Z,8Z,11Z,14Z)-eicosatetraenoate → H2O + NADP(+) + 8,9-epoxy-(5Z,11Z,14Z)-eicosatrienoate in the cytoplasm. R07051 (EC 1.14.13.-, 1.14.14.1), encoded by Aspergillus_nidulans@Seq_2922 or Saitoella_complicata@Seq_2744 or Stagonospora_nodorum@Seq_4129 or Botrytis_cinerea@Seq_7331 or Aspergillus_nidulans@Seq_3801 or Stagonospora_nodorum@Seq_11395 or Sporopachydermia_quercuum@Seq_5820 or Fusarium_graminearum@Seq_3680 or yHMPu5000034742_Lipomyces_suomiensis@Seq_5736 or Stagonospora_nodorum@Seq_1625 or Stagonospora_nodorum@Seq_7114 or Stagonospora_nodorum@Seq_3885 or Neurospora_crassa@Seq_6565 or Neurospora_crassa@Seq_1100 or Aspergillus_nidulans@Seq_10273.
- H+ + NADPH + oxygen + (5Z,8Z,11Z,14Z)-eicosatetraenoate → H2O + NADP(+) + 5,6-epoxy-(8Z,11Z,14Z)-eicosatrienoate in the cytoplasm. R07052 (EC 1.14.13.-, 1.14.14.1), encoded by Aspergillus_nidulans@Seq_2922 or Saitoella_complicata@Seq_2744 or Stagonospora_nodorum@Seq_4129 or Botrytis_cinerea@Seq_7331 or Aspergillus_nidulans@Seq_3801 or Stagonospora_nodorum@Seq_11395 or Sporopachydermia_quercuum@Seq_5820 or Fusarium_graminearum@Seq_3680 or yHMPu5000034742_Lipomyces_suomiensis@Seq_5736 or Stagonospora_nodorum@Seq_1625 or Stagonospora_nodorum@Seq_7114 or Stagonospora_nodorum@Seq_3885 or Neurospora_crassa@Seq_6565 or Neurospora_crassa@Seq_1100 or Aspergillus_nidulans@Seq_10273.
- H+ + NADPH + oxygen + 17beta-estradiol → H2O + NADP(+) + estriol in the cytoplasm. R03089 (EC 1.14.14.1), encoded by Stagonospora_nodorum@Seq_1625 or Stagonospora_nodorum@Seq_11395 or Sporopachydermia_quercuum@Seq_5820 or Fusarium_graminearum@Seq_3680 or yHMPu5000034742_Lipomyces_suomiensis@Seq_5736 or Aspergillus_nidulans@Seq_3801 or Stagonospora_nodorum@Seq_7114 or Stagonospora_nodorum@Seq_1491 or Neurospora_crassa@Seq_6565 or Neurospora_crassa@Seq_1100.
- NAD + (R)-3-hydroxylauroyl-CoA ⇌ H+ + NADH + 3-oxolauroyl-CoA in the cytoplasm. (S)-3-hydroxydodecanoyl-CoA:D+ oxidoreductase (EC 1.1.1.211, 1.1.1.35), encoded by yHMPu5000034635_Nadsonia_fulvescens@Seq_2608 or Candida_versatilis@Seq_3576 or yHMPu5000035677_Kodamaea_ohmeri@Seq_944.
- NAD + (3S)-hydroxyoctanoyl-CoA ⇌ H+ + NADH + 3-oxooctanoyl-CoA in the cytoplasm. (S)-hydroxyoctanoyl-CoA:D+ oxidoreductase (EC 1.1.1.211, 1.1.1.35), encoded by yHMPu5000034635_Nadsonia_fulvescens@Seq_2608 or Candida_versatilis@Seq_3576 or yHMPu5000035677_Kodamaea_ohmeri@Seq_944.
- (R)-3-hydroxylauroyl-CoA ⇌ H2O + trans-dodec-2-enoyl-CoA in the cytoplasm. (S)-3-Hydroxydodecanoyl-CoA hydro-lyase (EC 4.2.1.17, 4.2.1.74), encoded by yHMPu5000034661_Dipodascus_albidus@Seq_3608 or Aspergillus_nidulans@Seq_3403 or Aspergillus_nidulans@Seq_2088 or Coccidioides_immitis@Seq_5473 or Aspergillus_nidulans@Seq_8344 or yHMPu5000034999_Cephaloascus_fragrans@Seq_3823 or Babjeviella_inositovora@Seq_4263 or Stagonospora_nodorum@Seq_6426 or yHMPu5000035665_Middelhovenomyces_tepae@Seq_2829 or yHMPu5000034655_Botryozyma_nematodophila@Seq_2449 or Alloascoidea_hylecoeti@Seq_8346 or yHMPu5000035677_Kodamaea_ohmeri@Seq_944.
- (3S)-hydroxyoctanoyl-CoA ⇌ H2O + trans-oct-2-enoyl-CoA in the cytoplasm. (S)-Hydroxyoctanoyl-CoA hydro-lyase (EC 4.2.1.17, 4.2.1.74), encoded by yHMPu5000034661_Dipodascus_albidus@Seq_3608 or Aspergillus_nidulans@Seq_3403 or Aspergillus_nidulans@Seq_2088 or Coccidioides_immitis@Seq_5473 or Aspergillus_nidulans@Seq_8344 or yHMPu5000034999_Cephaloascus_fragrans@Seq_3823 or Babjeviella_inositovora@Seq_4263 or Stagonospora_nodorum@Seq_6426 or yHMPu5000035665_Middelhovenomyces_tepae@Seq_2829 or yHMPu5000034655_Botryozyma_nematodophila@Seq_2449 or Alloascoidea_hylecoeti@Seq_8346 or yHMPu5000035677_Kodamaea_ohmeri@Seq_944.
- 2 H+ + L-tyrosine + oxygen → H2O + L-dopa in the cytoplasm. L-Tyrosine:oxygen oxidoreductase (EC 1.14.18.1), encoded by Fusarium_graminearum@Seq_10550 or Botrytis_cinerea@Seq_9919 or Fusarium_graminearum@Seq_3309 or Fusarium_graminearum@Seq_10944 or Arthrobotrys_oligospora@Seq_11262 or Aspergillus_nidulans@Seq_10290 or Arthrobotrys_oligospora@Seq_7636 or Arthrobotrys_oligospora@Seq_4268 or Sclerotinia_sclerotiorum@Seq_6388 or Xylona_heveae@Seq_4731 or Botrytis_cinerea@Seq_90 or Coccidioides_immitis@Seq_4215 or Neurospora_crassa@Seq_9650 or Stagonospora_nodorum@Seq_4178 or Stagonospora_nodorum@Seq_8506 or Arthrobotrys_oligospora@Seq_7587 or Aspergillus_nidulans@Seq_1698 or Neurospora_crassa@Seq_2482 or yHMPu5000034670_Blastobotrys_proliferans@Seq_1474 or Stagonospora_nodorum@Seq_771 or Neurospora_crassa@Seq_2154 or Aspergillus_nidulans@Seq_5160 or Botrytis_cinerea@Seq_5336 or Arthrobotrys_oligospora@Seq_9149 or yHMPu5000034670_Blastobotrys_proliferans@Seq_4912 or Botrytis_cinerea@Seq_11792 or Stagonospora_nodorum@Seq_7573 or Aspergillus_nidulans@Seq_2434 or Aspergillus_nidulans@Seq_1142 or yHMPu5000034754_Lipomyces_arxii@Seq_3172 or Aspergillus_nidulans@Seq_766 or Arthrobotrys_oligospora@Seq_187 or Aspergillus_nidulans@Seq_699 or Botrytis_cinerea@Seq_6490.
- H+ + L-dopa → CO2 + dopamine in the cytoplasm. "3,4-Dihydroxy-L-phenylalanine carboxy-lyase" (EC 4.1.1.25, 4.1.1.28), encoded by Fusarium_graminearum@Seq_13095 or Lipomyces_starkeyi@Seq_3777 or Fusarium_graminearum@Seq_7817 or Fusarium_graminearum@Seq_13318.
- H2O + oxygen + dopamine → ammonium + hydrogen peroxide + 3,4-dihydroxyphenylacetaldehyde in the cytoplasm. "4-(2-Aminoethyl)-1,2-benzenediol:oxygen oxidoreductase(deaminating)(flavin-containing)" (EC 1.4.3.21, 1.4.3.4, 1.4.9.2, 1.4.99.4), encoded by yHMPu5000034635_Nadsonia_fulvescens@Seq_2181 or Metschnikowia_matae_maris@Seq_454 or yHMPu5000035687_Cyberlindnera_suaveolens@Seq_1178 or Fusarium_graminearum@Seq_11028 or yHMPu5000041840_Candida_wancherniae@Seq_3955 or yHMPu5000035675_Kregervanrija_fluxuum@Seq_1536 or yHMPu5000035703_Cyberlindnera_americana@Seq_3465 or Metschnikowia_matae_maris@Seq_5692 or Fusarium_graminearum@Seq_2075 or Fusarium_graminearum@Seq_28 or yHMPu5000035268_Wickerhamomyces_hampshirensis@Seq_5792 or Botrytis_cinerea@Seq_16078 or Metschnikowia_bicuspidata@Seq_1748 or Metschnikowia_matae@Seq_6718 or Metschnikowia_matae@Seq_1829 or Metschnikowia_bicuspidata@Seq_2201 or Fusarium_graminearum@Seq_9299 or Spathaspora_hagerdaliae@Seq_3017 or Stagonospora_nodorum@Seq_7372 or Metschnikowia_dekortum@Seq_4089 or yHMPu5000035011_Candida_pyralidae@Seq_1410 or Coccidioides_immitis@Seq_2823 or Metschnikowia_ipomoeae@Seq_2058 or yHMPu5000035282_Trigonopsis_vinaria@Seq_5166 or Xylona_heveae@Seq_7565 or Kluyveromyces_lactis@Seq_1820 or Babjeviella_inositovora@Seq_3257 or Metschnikowia_ipomoeae@Seq_5638 or yHMPu5000034631_Martiniozyma_abiesophila@Seq_11347 or Xylona_heveae@Seq_3440 or yHMPu5000035279_Tortispora_starmeri@Seq_3623 or Saitoella_complicata@Seq_1412.
- H2O + NAD + 3,4-dihydroxyphenylacetaldehyde → 2 H+ + NADH + 3,4-dihydroxyphenylacetate in the cytoplasm. "3,4-Dihydroxyphenylacetaldehyde:D+ oxidoreductase" (EC 1.2.1.29, 1.2.1.3, 1.2.1.5), encoded by yHMPu5000035268_Wickerhamomyces_hampshirensis@Seq_4803 or yHMPu5000034952_Citeromyces_siamensis@Seq_7735.
- S-adenosyl-L-methionine + dopamine → H+ + S-adenosyl-L-homocysteine + 3-methoxytyramine in the cytoplasm. S-Adenosyl-L-methionine:catechol O-methyltransferase (EC 2.1.1.6), encoded by yHMPu5000034671_Blastobotrys_peoriensis@Seq_5718 or Metschnikowia_continentalis@Seq_662 or Metschnikowia_santaceciliae@Seq_1206 or Spathaspora_hagerdaliae@Seq_6165 or Metschnikowia_continentalis@Seq_6425.
- H2O + (24E)-3alpha,7alpha-dihydroxy-5beta-cholest-24-en-26-oyl-CoA ⇌ 3alpha,7alpha,24-trihydroxy-5beta-cholestan-26-oyl-CoA in the cytoplasm. "(24R,25R)-3alpha,7alpha,24-trihydroxy-5beta-cholestanoyl-CoA hydro-lyase [(24E)-3alpha,7alpha-Dihydroxy-5beta-cholest-24-enoyl-CoA-forming]" (EC 4.2.1.107), encoded by Sclerotinia_sclerotiorum@Seq_6415 or yHMPu5000034742_Lipomyces_suomiensis@Seq_130 or yHMPu5000034761_Lipomyces_lipofer@Seq_1607 or yHMPu5000035286_Candida_azyma@Seq_421 or Coccidioides_immitis@Seq_4832 or Botrytis_cinerea@Seq_13088 or yHMPu5000035271_Wickerhamomyces_bovis@Seq_2574 or yHMPu5000034631_Martiniozyma_abiesophila@Seq_1134 or yHMPu5000034673_Blastobotrys_nivea@Seq_6419 or Stagonospora_nodorum@Seq_9339.
- NAD + 3alpha,7alpha,12alpha,24-tetrahydroxy-5beta-cholestan-26-oyl-CoA ⇌ H+ + NADH + 3alpha,7alpha,12alpha-trihydroxy-24-oxo-5beta-cholestan-26-oyl-CoA in the cytoplasm. "(24R,25R)-3alpha,7alpha,12alpha,24-tetrahydroxy-5beta-cholestanoyl-CoA:D+ oxidoreductase" (EC 1.1.1.35), encoded by Sclerotinia_sclerotiorum@Seq_6415 or yHMPu5000034742_Lipomyces_suomiensis@Seq_130 or yHMPu5000034761_Lipomyces_lipofer@Seq_1607 or yHMPu5000035286_Candida_azyma@Seq_421 or Coccidioides_immitis@Seq_4832 or Botrytis_cinerea@Seq_13088 or yHMPu5000035271_Wickerhamomyces_bovis@Seq_2574 or yHMPu5000034631_Martiniozyma_abiesophila@Seq_1134 or yHMPu5000034673_Blastobotrys_nivea@Seq_6419 or Stagonospora_nodorum@Seq_9339.
- 3alpha,7alpha,12alpha,24-tetrahydroxy-5beta-cholestan-26-oyl-CoA ⇌ H2O + (24E)-3alpha,7alpha,12alpha-trihydroxy-5beta-cholest-24-en-26-oyl-CoA in the cytoplasm. "(24R,25R)-3alpha,7alpha,12alpha,24-tetrahydroxy-5beta-cholestanoyl-CoA hydro-lyase [(24E)-3alpha,7alpha,12alpha-trihydroxy-5beta-cholest-24-enoyl-CoA-forming]" (EC 4.2.1.107), encoded by Sclerotinia_sclerotiorum@Seq_6415 or yHMPu5000034742_Lipomyces_suomiensis@Seq_130 or yHMPu5000034761_Lipomyces_lipofer@Seq_1607 or yHMPu5000035286_Candida_azyma@Seq_421 or Coccidioides_immitis@Seq_4832 or Botrytis_cinerea@Seq_13088 or yHMPu5000035271_Wickerhamomyces_bovis@Seq_2574 or yHMPu5000034631_Martiniozyma_abiesophila@Seq_1134 or yHMPu5000034673_Blastobotrys_nivea@Seq_6419 or Stagonospora_nodorum@Seq_9339.
- H2O + hypoxanthine + oxygen → 9H-xanthine + hydrogen peroxide in the cytoplasm. Hypoxanthine:oxygen oxidoreductase (EC 1.17.3.2), encoded by yHMPu5000034673_Blastobotrys_nivea@Seq_1098 or Botrytis_cinerea@Seq_2553 or yHMPu5000034890_Ogataea_ramenticola@Seq_5356 or Sclerotinia_sclerotiorum@Seq_9717 or yHMPu5000034655_Botryozyma_nematodophila@Seq_8742 or yHMPu5000034918_Nakazawaea_holstii@Seq_5765 or yHMPu5000034952_Citeromyces_siamensis@Seq_1584 or Arthrobotrys_oligospora@Seq_1139.
- H2O + L-methionine + oxygen → 4-methylthio-2-oxobutanoate + ammonium + hydrogen peroxide in the cytoplasm. L-Methionine:oxygen oxidoreductase (deaminating) (EC 1.4.3.2), encoded by Fusarium_graminearum@Seq_1473 or Neurospora_crassa@Seq_10341 or Aspergillus_nidulans@Seq_10057.
- 4-(phosphonooxy)-L-threonine + NAD ⇌ H+ + NADH + (2S)-2-amino-3-oxo-4-(phosphonooxy)butanoate in the cytoplasm. D-dependent threonine 4-phosphate dehydrogenase (EC 1.1.1.262), encoded by yHMPu5000034754_Lipomyces_arxii@Seq_2978 or Lipomyces_starkeyi@Seq_1313 or yHMPu5000034761_Lipomyces_lipofer@Seq_5839.
- H+ + (2S)-2-amino-3-oxo-4-(phosphonooxy)butanoate → CO2 + 3-amino-2-oxopropyl phosphate in the cytoplasm. R07406 (EC 1.1.1.262), encoded by yHMPu5000034754_Lipomyces_arxii@Seq_2978 or Lipomyces_starkeyi@Seq_1313 or yHMPu5000034761_Lipomyces_lipofer@Seq_5839.
- ATP + CoA + butyrate → AMP + diphosphate + butanoyl-CoA in the cytoplasm. Butanoate:CoA ligase (AMP-forming) (EC 6.2.1.2), encoded by Saitoella_complicata@Seq_4283.
- 2-(carboxymethyl)-5-oxo-2,5-dihydro-2-furoate → H+ + 3-carboxy-cis,cis-muconate in the cytoplasm. "2-Carboxy-2,5-dihydro-5-oxofuran-2-acetate lyase (decyclizing)" (EC 5.5.1.2), encoded by Aspergillus_nidulans@Seq_7811.
- H2O [cytoplasm] + (1,4-beta-D-glucosyl)n [extracellular] → beta-cellobiose [cytoplasm] + (1,4-beta-D-glucosyl)n [cytoplasm]. "1,4-(1,3;1,4)-beta-D-glucan 4-glucanohydrolase" (EC 3.2.1.91), encoded by Arthrobotrys_oligospora@Seq_5766 or Arthrobotrys_oligospora@Seq_2615 or Arthrobotrys_oligospora@Seq_7226 or Stagonospora_nodorum@Seq_9808 or Neurospora_crassa@Seq_2034 or Neurospora_crassa@Seq_7170 or Arthrobotrys_oligospora@Seq_11278 or Neurospora_crassa@Seq_7396.
- H2O + beta-cellobiose → 2 D-glucose in the cytoplasm. cellobiose glucohydrolase (EC 3.2.1.21, 3.2.1.74), encoded by yHMPu5000035688_Cyberlindnera_xylosilytica@Seq_3998 or yHMPu5000034673_Blastobotrys_nivea@Seq_8338 or yHMPu5000035261_Candida_ponderosae@Seq_6981 or yHMPu5000034754_Lipomyces_arxii@Seq_7446 or Metschnikowia_dekortum@Seq_4738 or yHMPu5000035244_Candida_incommunis@Seq_1776 or yHMPu5000034892_Ogataea_pilisensis@Seq_3452.
- alpha-D-ribose 1-phosphate(2-) + cytosine → cytidine + phosphate in the cytoplasm. cytidine:orthophosphate alpha-D-ribosyltransferase (EC 2.4.2.2), encoded by Wickerhamiella_domercqiae@Seq_2013.
- H+ + 2-(carboxymethyl)-5-oxo-2,5-dihydro-2-furoate → CO2 + (4,5-dihydro-5-oxofuran-2-yl)-acetate in the cytoplasm. 4-Carboxymuconolactone carboxy-lyase (EC 4.1.1.44), encoded by yHMPu5000034760_Lipomyces_kononenkoae@Seq_5522.
- H2O + (4,5-dihydro-5-oxofuran-2-yl)-acetate → H+ + 3-oxoadipate in the cytoplasm. 4-carboxymethylbut-3-en-4-olide enol-lactonohydrolase (EC 3.1.1.24), encoded by yHMPu5000034671_Blastobotrys_peoriensis@Seq_2731.
- 4-methyl-2-oxopentanoate + H+ + Enzyme N6-(lipoyl)lysine ⇌ CO2 + [Dihydrolipoyllysine-residue (2-methylpropanoyl)transferase] S-(3-methylbutanoyl)dihydrolipoyllysine in the cytoplasm. "4-methyl-2-oxopentanoate:[dihydrolipoyllysine-residue (2-methylpropanoyl)transferase] lipoyllysine 2-oxidoreductase (decarboxylating, acceptor-2-methylpropanoylating)" (EC 1.2.4.4), encoded by Arthrobotrys_oligospora@Seq_4636 or yHMPu5000034673_Blastobotrys_nivea@Seq_2468.
- (S)-3-methyl-2-oxopentanoate + H+ + Enzyme N6-(lipoyl)lysine ⇌ CO2 + [Dihydrolipoyllysine-residue (2-methylpropanoyl)transferase] S-(2-methylbutanoyl)dihydrolipoyllysine in the cytoplasm. "(S)-3-Methyl-2-oxopentanoate:[dihydrolipoyllysine-residue (2-methylpropanoyl)transferase] lipoyllysine 2-oxidoreductase (decarboxylating, acceptor-2-methylpropanoylating)" (EC 1.2.4.4), encoded by Arthrobotrys_oligospora@Seq_4636 or yHMPu5000034673_Blastobotrys_nivea@Seq_2468.
- H+ + hydrogen peroxide + 5-(1,2-dihydroxyethyl)-4-hydroxyoxolane-2,3-dione ⇌ oxygen + L-gulono-1,4-lactone in the cytoplasm. "L-gulono-1,4-lactone:oxygen 2-oxidoreductase" (EC 1.1.3.8), encoded by Fusarium_graminearum@Seq_9095.
- H2O + L-gulono-1,4-lactone → H+ + L-gulonate in the cytoplasm. "L-Gulono-1,4-lactone lactonohydrolase" (EC 3.1.1.17, 3.1.1.25), encoded by yHMPu5000035242_Zygoascus_ofunaensis@Seq_615 or Candida_versatilis@Seq_1111 or Fusarium_graminearum@Seq_2320 or Fusarium_graminearum@Seq_6801 or Botrytis_cinerea@Seq_8904 or yHMPu5000034660_Diddensiella_caesifluorescens@Seq_5052 or yHMPu5000034749_Lipomyces_mesembrius@Seq_490 or Candida_versatilis@Seq_4461.
- NAD + L-gulonate ⇌ H+ + NADH + 3-dehydro-L-gulonate in the cytoplasm. L-Gulonate:D+ 3-oxidoreductase (EC 1.1.1.45), encoded by Fusarium_graminearum@Seq_432.
- NAD + L-gulonate → H+ + NADH + D-fructuronate in the cytoplasm. L-gulonate:D+ 5-oxidoreductase (EC 1.1.1.380), encoded by Stagonospora_nodorum@Seq_9319.
- (S)-dihydroorotate [cytoplasm] + ubiquinone-6 [mitochondrion] ⇌ orotate [cytoplasm] + ubiquinol-6 [mitochondrion]. (S)-dihydroorotate:quinone oxidoreductase (EC 1.3.5.2), encoded by yHMPu5000035244_Candida_incommunis@Seq_706;yHMPu5000035279_Tortispora_starmeri@Seq_4527;Scheffersomyces_stipitis@Seq_247;Lipomyces_starkeyi@Seq_8757;yHMPu5000035674_Kregervanrija_delftensis@Seq_4398;Kuraishia_capsulata@Seq_147. added from alternative analysis
- NAD + (3S)-hydroxybutanoyl-CoA ⇌ acetoacetyl-CoA + H+ + NADH in the cytoplasm. (S)-3-Hydroxybutanoyl-CoA:D+ oxidoreductase (EC 1.1.1.35), encoded by yHMPu5000034635_Nadsonia_fulvescens@Seq_2608 or Coccidioides_immitis@Seq_9397 or Candida_versatilis@Seq_3576 or yHMPu5000035677_Kodamaea_ohmeri@Seq_944 or Lipomyces_starkeyi@Seq_7051 or yHMPu5000035282_Trigonopsis_vinaria@Seq_3748.
- acetoacetyl-CoA + H+ + NADPH → NADP(+) + (3S)-hydroxybutanoyl-CoA in the cytoplasm. (S)-3-Hydroxybutanoyl-CoA:DP+ oxidoreductase (EC 1.1.1.157, 1.1.1.35), encoded by Lipomyces_starkeyi@Seq_7051 or Fusarium_graminearum@Seq_2249 or yHMPu5000035282_Trigonopsis_vinaria@Seq_3748 or yHMPu5000034635_Nadsonia_fulvescens@Seq_2608 or Candida_versatilis@Seq_3576.
- (3S)-hydroxybutanoyl-CoA ⇌ H2O + but-2-enoyl-CoA in the cytoplasm. (S)-3-hydroxybutanoyl-CoA hydro-lyase (EC 4.2.1.150, 4.2.1.17, 4.2.1.55), encoded by yHMPu5000034661_Dipodascus_albidus@Seq_3608 or Aspergillus_nidulans@Seq_3403 or Aspergillus_nidulans@Seq_2088 or Coccidioides_immitis@Seq_5473 or Coccidioides_immitis@Seq_9397 or Aspergillus_nidulans@Seq_8344 or yHMPu5000034999_Cephaloascus_fragrans@Seq_3823 or Babjeviella_inositovora@Seq_4263 or Stagonospora_nodorum@Seq_6426 or yHMPu5000035665_Middelhovenomyces_tepae@Seq_2829 or yHMPu5000034655_Botryozyma_nematodophila@Seq_2449 or Alloascoidea_hylecoeti@Seq_8346 or yHMPu5000035677_Kodamaea_ohmeri@Seq_944.
- H+ + NADPH + 3-oxopropanoate → NADP(+) + 3-hydroxypropanoate in the cytoplasm. 3-hydroxypropionate:DP+ oxidoreductase (EC 1.1.1.-, 1.1.1.298), encoded by yHMPu5000034902_Ogataea_minuta@Seq_2420 or yHMPu5000035274_Wickerhamomyces_alni@Seq_1038 or Wickerhamiella_domercqiae@Seq_1860.
- NAD + 3-hydroxypropanoate → H+ + NADH + 3-oxopropanoate in the cytoplasm. 3-hydroxypropanoate:D+ oxidoreductase (EC 1.1.1.59), encoded by Babjeviella_inositovora@Seq_4035.

Subsystem: Metabolic pathways